One subsystem of iSFV_1184 (pascalaldo/bigg_models_data), a genome-scale metabolic model of an organism or community that the file does not name: 25 reactions and 22 genes.
The model file names no subsystems; reactions are grouped by the subsystem or pathway that their identifiers have in BiGG, VMH, KEGG or MetaCyc, so a group may be only a fragment of its pathway.

reaction | equation | compartment | EC | gene rule | PMID
phosphoribosylaminoimidazole carboxylase (mutase rxn) | 5-amino-1-(5-phospho-D-ribosyl)imidazole-4-carboxylate <=> 5-phosphoribosyl-5-carboxyaminoimidazole | cytosol | 5.4.99.18 | SFV_0481 | -
aspartate carbamoyltransferase | L-Aspartate + Carbamoyl phosphate => N-Carbamoyl-L-aspartate + H+ + Phosphate | cytosol | 2.1.3.2 | (SFV_4248 and SFV_4247) or SFV_4247 | -
dihydroorotase | (S)-Dihydroorotate + H2O <=> N-Carbamoyl-L-aspartate + H+ | cytosol | 3.5.2.3 | SFV_1084 | -
CTP synthase (glutamine) | ATP + L-Glutamine + H2O + UTP => ADP + CTP + L-Glutamate + 2 H+ + Phosphate | cytosol | 6.3.4.2 | SFV_2675 | -
dihydoorotic acid dehydrogenase (quinone8) | (S)-Dihydroorotate + Ubiquinone-8 => Orotate + Ubiquinol-8 | cytosol | - | SFV_0954 | -
orotate phosphoribosyltransferase | Orotidine 5'-phosphate + Diphosphate <=> Orotate + 5-Phospho-alpha-D-ribose 1-diphosphate | cytosol | 2.4.2.10 | SFV_3888 | -
glutamine phosphoribosyldiphosphate amidotransferase | L-Glutamine + H2O + 5-Phospho-alpha-D-ribose 1-diphosphate => L-Glutamate + Diphosphate + 5-Phospho-beta-D-ribosylamine | cytosol | 2.4.2.14 | SFV_2381 | -
phosphoribosylglycinamide synthase | ATP + Glycine + 5-Phospho-beta-D-ribosylamine <=> ADP + N1-(5-Phospho-D-ribosyl)glycinamide + H+ + Phosphate | cytosol | 6.3.4.13 | SFV_4077 | -
phosphoribosylglycinamide formyltransferase | 10-Formyltetrahydrofolate + N1-(5-Phospho-D-ribosyl)glycinamide <=> N2-Formyl-N1-(5-phospho-D-ribosyl)glycinamide + H+ + 5,6,7,8-Tetrahydrofolate | cytosol | 2.1.2.2 | SFV_2545 | -
phosphoribosylformylglycinamidine synthase | ATP + N2-Formyl-N1-(5-phospho-D-ribosyl)glycinamide + L-Glutamine + H2O => ADP + 2-(Formamido)-N1-(5-phospho-D-ribosyl)acetamidine + L-Glutamate + H+ + Phosphate | cytosol | 6.3.5.3 | SFV_2605 | -
phosphoribosylaminoimidazole synthase | ATP + 2-(Formamido)-N1-(5-phospho-D-ribosyl)acetamidine => ADP + 5-amino-1-(5-phospho-D-ribosyl)imidazole + 2 H+ + Phosphate | cytosol | 6.3.3.1 | SFV_2544 | -
phosphoribosylaminoimidazole carboxylase | 5-amino-1-(5-phospho-D-ribosyl)imidazole + ATP + Bicarbonate => 5-phosphoribosyl-5-carboxyaminoimidazole + ADP + H+ + Phosphate | cytosol | 6.3.4.18 | SFV_0480 | -
phosphoribosylaminoimidazolecarboxamide formyltransferase | 10-Formyltetrahydrofolate + 5-Amino-1-(5-Phospho-D-ribosyl)imidazole-4-carboxamide <=> 5-Formamido-1-(5-phospho-D-ribosyl)imidazole-4-carboxamide + 5,6,7,8-Tetrahydrofolate | cytosol | 2.1.2.3 | SFV_4078 | -
IMP cyclohydrolase | H2O + IMP <=> 5-Formamido-1-(5-phospho-D-ribosyl)imidazole-4-carboxamide | cytosol | 2.1.2.3, 3.5.4.10 | SFV_4078 | -
GAR transformylase-T | ATP + Formate + N1-(5-Phospho-D-ribosyl)glycinamide => ADP + N2-Formyl-N1-(5-phospho-D-ribosyl)glycinamide + H+ + Phosphate | cytosol | 2.1.2, 2.1.2.- | SFV_1851 | -
dihydroorotic acid (menaquinone-8) | (S)-Dihydroorotate + Menaquinone 8 => Menaquinol 8 + Orotate | cytosol | - | SFV_0954 | -
orotidine-5'-phosphate decarboxylase | H+ + Orotidine 5'-phosphate => CO2 + UMP | cytosol | 4.1.1.23 | SFV_1294 | -
phosphoribosylaminoimidazolesuccinocarboxamide synthase | 5-amino-1-(5-phospho-D-ribosyl)imidazole-4-carboxylate + L-Aspartate + ATP => (S)-2-[5-Amino-1-(5-phospho-D-ribosyl)imidazole-4-carboxamido]succinate + ADP + H+ + Phosphate | cytosol | 6.3.2.6 | SFV_2521 | -
adenylosuccinate lyase | (S)-2-[5-Amino-1-(5-phospho-D-ribosyl)imidazole-4-carboxamido]succinate <=> 5-Amino-1-(5-Phospho-D-ribosyl)imidazole-4-carboxamide + Fumarate | cytosol | 4.3.2.2 | SFV_1166 | -
adenylsuccinate lyase | N6-(1,2-Dicarboxyethyl)-AMP <=> AMP + Fumarate | cytosol | 4.3.2.2 | SFV_1166 | -
Fumarate dependent DHORD | (S)-Dihydroorotate + Fumarate => Orotate + Succinate | cytosol | 1.3.98.1 | - | -
adenylosuccinate synthase | L-Aspartate + GTP + IMP => N6-(1,2-Dicarboxyethyl)-AMP + GDP + 2 H+ + Phosphate | cytosol | 6.3.4.4 | SFV_4335 | -
GMP reductase | GMP + 2 H+ + NADPH => IMP + NADP+ + Ammonium | cytosol | 1.7.1.7 | SFV_0096 | -
IMP dehydrogenase | H2O + IMP + NAD+ => H+ + NADH + Xanthosine 5'-phosphate | cytosol | 1.1.1.205 | SFV_2555 | -
GMP synthase | ATP + L-Glutamine + H2O + Xanthosine 5'-phosphate => AMP + L-Glutamate + GMP + 2 H+ + Diphosphate | cytosol | 6.3.5.2 | SFV_2554 | -

Subsystem: Purine and Pyrimidine Biosynthesis